A KEGG organism pathway
Organism: Verrucosispora sp. TAA-831 (Prokaryotes > Bacteria > Actinomycetota > Micromonospora)
Derived from the reference map by orthology, which does not show that the pathway is active here.
Only part of this genome's gene assignments is listed here.

[Interactions and regulation (reference wiring, genes placed by orthology)]
* Sulfate/Thiosulfate is linked to cysT (relation type not given).
* Orthophosphate is linked to the complex of pstA + pstC + pstS (relation type not given).
* Molybdate is linked to modA (relation type not given).
* L-Glutamate is linked to ACQVFL_28270 [gluB] (relation type not given).
* Galactose oligosaccharide/Cyclomaltodextrin/Maltodextrin is linked to ACQVFL_20110 [ganQ] (relation type not given).
* L-Valine/L-Leucine/L-Isoleucine is linked to ACQVFL_26280 [livK]/ACQVFL_29985 [livK] (relation type not given).
* Melibiose/Raffinose/Isomaltotriose is linked to the complex of ACQVFL_20935 [msmG] + ACQVFL_11360 [msmF]/ACQVFL_20930 [msmF] + ACQVFL_08580 [msmE]/ACQVFL_16235 [msmE]/ACQVFL_20925 [msmE] (relation type not given).
* Mannitol/D-Sorbitol is linked to ACQVFL_13030 [smoG] (relation type not given).
* Urea is linked to the complex of urtE + urtD + urtC + urtB (relation type not given).
* Aldotetraouronic acid is linked to ACQVFL_15235 [lplC] (relation type not given).
* Oligopeptide is linked to ACQVFL_21115 [oppF] (relation type not given).
* alpha,alpha-Trehalose/Maltose is linked to ACQVFL_20810 [thuF] (relation type not given).
* N-Acetyl-D-glucosamine is linked to the complex of ACQVFL_21025 [ngcF] + ngcE (relation type not given).
* Cellobiose is linked to the complex of ACQVFL_08260 [cebG]/ACQVFL_27205 [cebG] + ACQVFL_08250 [cebE] (relation type not given).
* Chitobiose is linked to ACQVFL_23805 [dasA] (relation type not given).
* Fe(III)hydroxamate is linked to the complex of ACQVFL_09085 [fhuD] + ACQVFL_09080 [fhuC] (relation type not given).
* Adenosine/Inosine/Uridine is linked to ACQVFL_03955 [nupB] (relation type not given).
* AI-2/D-Ribose/D-Xylose is linked to ACQVFL_16115 [rbsB]/ACQVFL_23470 [rbsB] (relation type not given).
* Cobalt ion is linked to cbiQ (relation type not given).
* Nickel is linked to cbiQ (relation type not given).

[Genes]
* ACQVFL_26280: ABC transporter substrate-binding protein [K01999]
* ACQVFL_29985: ABC transporter substrate-binding protein [K01999]
* cbiQ (ACQVFL_05850): cobalt/nickel transport system permease protein [K02008]
* cbiQ (ACQVFL_12435): cobalt/nickel transport system permease protein [K02008]
* modA (ACQVFL_01880): molybdate transport system substrate-binding protein [K02020]
* pstC (ACQVFL_15760): phosphate transport system permease protein [K02037]
* pstA (ACQVFL_15755): phosphate transport system permease protein [K02038]
* pstS (ACQVFL_15765): phosphate transport system substrate-binding protein [K02040]
* cysT (ACQVFL_16300): sulfate/thiosulfate transport system permease protein [K02046]
* ftsX (ACQVFL_05010): cell division transport system permease protein [K09811]
* ftsE (ACQVFL_05005): cell division transport system ATP-binding protein [K09812]
* ACQVFL_28270: transporter substrate-binding domain-containing protein [K10005]
* ACQVFL_08580: extracellular solute-binding protein [K10117]
* ACQVFL_16235: ABC transporter substrate-binding protein [K10117]
* ACQVFL_20925: extracellular solute-binding protein [K10117]
* ACQVFL_11360: carbohydrate ABC transporter permease [K10118]
* ACQVFL_20930: carbohydrate ABC transporter permease [K10118]
* ACQVFL_20935: carbohydrate ABC transporter permease [K10119]
* ngcE (ACQVFL_21030): N-acetylglucosamine transport system substrate-binding protein [K10200]
* ACQVFL_21025: carbohydrate ABC transporter permease [K10201]
* ACQVFL_13030: carbohydrate ABC transporter permease [K10229]
* ACQVFL_20810: carbohydrate ABC transporter permease [K10237]
* ACQVFL_08250: ABC transporter substrate-binding protein [K10240]
* ACQVFL_08260: carbohydrate ABC transporter permease [K10242]
* ACQVFL_27205: carbohydrate ABC transporter permease [K10242]
* ACQVFL_16115: sugar ABC transporter substrate-binding protein [K10439]
* ACQVFL_23470: substrate-binding domain-containing protein [K10439]
* chvE (ACQVFL_16205): putative multiple sugar transport system substrate-binding protein [K10546]
* mmsB (ACQVFL_16195): putative multiple sugar transport system permease protein [K10547]
* mmsA (ACQVFL_16200): putative multiple sugar transport system ATP-binding protein [K10548; EC 7.5.2.-]
* ACQVFL_21115: ABC transporter ATP-binding protein [K10823]
* ACQVFL_09080: ABC transporter ATP-binding protein [K10829; EC 7.2.2.16]
* urtB (ACQVFL_13925): urea transport system permease protein [K11960]
* urtC (ACQVFL_13930): urea transport system permease protein [K11961]
* urtD (ACQVFL_13935): urea transport system ATP-binding protein [K11962]
* urtE (ACQVFL_13940): urea transport system ATP-binding protein [K11963]
* ACQVFL_20110: carbohydrate ABC transporter permease [K15772]
* cydC (ACQVFL_04030): ATP-binding cassette, subfamily C, bacterial CydC [K16012]
* cydD (ACQVFL_04035): ATP-binding cassette, subfamily C, bacterial CydD [K16013]
* ACQVFL_15235: carbohydrate ABC transporter permease [K17320]
* ACQVFL_23805: sugar ABC transporter substrate-binding protein [K17329]
* ACQVFL_22040: ABC transporter ATP-binding protein [K18890]
* ACQVFL_09085: ABC transporter substrate-binding protein [K23227]
* ACQVFL_03955: ABC transporter permease [K23535]

Name of this pathway: ABC transporters - Verrucosispora sp. TAA-831
KEGG pathway vet02010
Class: Environmental Information Processing > Membrane transport

The ATP-binding cassette (ABC) transporters form one of the largest known protein families, and are widespread in bacteria, archaea, and eukaryotes. They couple ATP hydrolysis to active transport of a wide variety of substrates such as ions, sugars, lipids, sterols, peptides, proteins, and drugs. The structure of a prokaryotic ABC transporter usually consists of three components; typically two integral membrane proteins each having six transmembrane segments, two peripheral proteins that bind and hydrolyze ATP, and a periplasmic (or lipoprotein) substrate-binding protein. Many of the genes for the three components form operons as in fact observed in many bacterial and archaeal genomes. On the other hand, in a typical eukaryotic ABC transporter, the membrane spanning protein and the ATP-binding protein are fused, forming a multi-domain protein with the membrane-spanning domain (MSD) and the nucleotide-binding domain (NBD).
